AGORA 1.03 Serratia marcescens Db11: Pyruvate metabolism
Organism: Serratia marcescens Db11
26 reactions and 48 genes.

1. aldehyde dehydrogenase (aminoacetaldehyde, nad[c])
   Aminoacetaldehyde + H2O + NAD+ ⇌ Glycine + 2 H+ + NADH  (cytosol)
   Genes: g.245248.CDS.3057 or g.245248.CDS.2169 or g.245248.CDS.1250 or g.245248.CDS.1811

2. 2-Oxogluterate synthase
   CO2 + NADH + Succinyl-CoA → 2-Oxoglutarate + CoA + NAD+  (cytosol)
   Genes: 615.1.peg.5255 or 615.1.peg.5257

3. alcohol dehydrogenase (glycerol), EC 1.1.1.21, 1.1.1.72
   D-Glyceraldehyde + H+ + NADH ⇌ Glycerol + NAD+  (cytosol)
   Genes: g.245248.CDS.1276 or g.245248.CDS.3904 or g.245248.CDS.3119 or g.245248.CDS.1364 or g.245248.CDS.4522 or g.245248.CDS.1851 or g.245248.CDS.3775

4. Dihydroxyacetone phosphotransferase, EC 2.7.1.121
   glycerone + Phosphoenolpyruvate → Dihydroxyacetone phosphate + pyruvate  (cytosol)
   Genes: g.245248.CDS.3314 or g.245248.CDS.3314 or g.245248.CDS.3314 or g.245248.CDS.3897 or g.245248.CDS.3314 or g.245248.CDS.3005

5. Methylglyoxal Synthase, EC 4.2.3.3
   Dihydroxyacetone phosphate → methylglyoxal + phosphate  (cytosol)
   Genes: g.245248.CDS.1187

6. Lactoylglutathione Lyase, EC 4.4.1.5
   Reduced glutathione + methylglyoxal → (R)-S-lactoylglutathionate(1-)  (cytosol)
   Genes: g.245248.CDS.2340 or g.245248.CDS.3742 or g.245248.CDS.1197 or g.245248.CDS.1983 or g.245248.CDS.1646

7. Hydroxyacylglutathione Hydrolase, EC 3.1.2.6
   H2O + (R)-S-lactoylglutathionate(1-) → Reduced glutathione + H+ + (R)-lactate  (cytosol)
   Genes: g.245248.CDS.3757 or g.245248.CDS.2220 or g.245248.CDS.570

8. D-Lactate dehydrogenase irreversible
   2 Ferricytochrome c + (R)-lactate → 2 Ferrocytochrome C + 2 H+ + pyruvate  (cytosol)
   Genes: g.245248.CDS.1485 or g.245248.CDS.636

9. D-Lactate Dehydrogenase, EC 1.1.1.28
   (R)-lactate + NAD+ ⇌ H+ + NADH + pyruvate  (cytosol)
   Genes: (g.245248.CDS.1485 or g.245248.CDS.636) or (g.245248.CDS.1485 or g.245248.CDS.636)

10. pyruvate formate lyase, EC 2.3.1.54
   CoA + pyruvate → Acetyl-CoA + Formate  (cytosol)
   Genes: (g.245248.CDS.1835 or g.245248.CDS.3567 or g.245248.CDS.401) or (g.245248.CDS.1710 or g.245248.CDS.329)

11. acetaldehyde dehydrogenase (acetylating), EC 1.2.1.10
   acetaldehyde + CoA + NAD+ ⇌ Acetyl-CoA + H+ + NADH  (cytosol)
   Genes: g.245248.CDS.1276

12. Acetyl-CoA:carbon-dioxide ligase (ADP-forming)
   Acetyl-CoA + Carboxybiotin-carboxyl-carrier protein → Holocarboxylase (biotin covalent bound to Lys residue of apoC) + Malonyl-CoA  (cytosol)
   Genes: g.245248.CDS.2039 and g.245248.CDS.3145

13. Pyruvate-flavodoxin oxidoreductase (EC 1.2.7.-)
   Acetyl-CoA + CO2 + Reduced ferredoxin ⇌ CoA + Oxidized ferredoxin + H+ + pyruvate  (cytosol)
   Genes: g.245248.CDS.1344

14. pyruvate oxidase
   H2O + pyruvate + Ubiquinone-8 → acetate + CO2 + Ubiquinol-8  (cytosol)
   Genes: g.245248.CDS.503

15. acetate kinase, EC 2.7.2.1, 2.7.2.15
   acetate + ATP ⇌ Acetyl phosphate + ADP  (cytosol)
   Genes: g.245248.CDS.2108

16. acylphosphatase (2), EC 3.6.1.7
   Acetyl phosphate + H2O → acetate + H+ + phosphate  (cytosol)
   Genes: g.245248.CDS.1816

17. phosphotransacetylase, EC 2.3.1.8
   Acetyl-CoA + phosphate ⇌ Acetyl phosphate + CoA  (cytosol)
   Genes: g.245248.CDS.2390

18. pyruvate decarboxylase, EC 4.1.1.1
   H+ + pyruvate → acetaldehyde + CO2  (cytosol)
   Genes: (g.245248.CDS.603 or g.245248.CDS.2603) or (g.245248.CDS.2603 or g.245248.CDS.603)

19. D-lactate dehydrogenase
   (R)-lactate + Ubiquinone-8 → pyruvate + Ubiquinol-8  (cytosol)
   Genes: g.245248.CDS.636 or g.245248.CDS.1485

20. Lactaldehyde Dehydrogenase, EC 1.2.1.22
   H2O + (S)-lactaldehyde + NAD+ → 2 H+ + (S)-lactate + NADH  (cytosol)
   Genes: g.245248.CDS.3947 or g.245248.CDS.3973

21. S lactate acetaldehyde lyase formate forming, irreversible
   (S)-lactate → acetaldehyde + Formate  (cytosol)
   Genes: g.245248.CDS.896 or g.245248.CDS.4686

22. L-Lactate dehydrogenase, irreversible
   2 Ferricytochrome c + (S)-lactate → 2 Ferrocytochrome C + 2 H+ + pyruvate  (cytosol)
   Genes: g.245248.CDS.3620

23. L-Lactate dehydrogenase (ubiquinone), EC 1.1.2.3
   (S)-lactate + Ubiquinone-8 → pyruvate + Ubiquinol-8  (cytosol)
   Genes: g.245248.CDS.3620

24. L-Lactate dehydrogenase (menaquinone), EC 1.1.2.3
   (S)-lactate + Menaquinone 8 → Menaquinol 8 + pyruvate  (cytosol)
   Genes: g.245248.CDS.3620

25. Malic Enzyme (NADP), EC 1.1.1.40
   (S)-malate(2-) + NADP+ → CO2 + NADPH + pyruvate  (cytosol)
   Genes: g.245248.CDS.2146

26. phosphoenolpyruvate carboxylase, EC 4.1.1.31
   CO2 + H2O + Phosphoenolpyruvate → H+ + Oxaloacetate + phosphate  (cytosol)
   Genes: g.245248.CDS.3921

Genes: g.245248.CDS.3057, g.245248.CDS.2169, g.245248.CDS.1250, g.245248.CDS.1811, g.245248.CDS.1276, g.245248.CDS.2039, g.245248.CDS.3145, g.245248.CDS.2108, g.245248.CDS.1816, 615.1.peg.5255, 615.1.peg.5257, g.245248.CDS.3904, g.245248.CDS.3119, g.245248.CDS.1364, g.245248.CDS.4522, g.245248.CDS.1851, g.245248.CDS.3775, g.245248.CDS.3314, g.245248.CDS.3897, g.245248.CDS.3005, g.245248.CDS.1485, g.245248.CDS.636, g.245248.CDS.3757, g.245248.CDS.2220, g.245248.CDS.570, g.245248.CDS.896, g.245248.CDS.4686, g.245248.CDS.3947, g.245248.CDS.3973, g.245248.CDS.2340, g.245248.CDS.3742, g.245248.CDS.1197, g.245248.CDS.1983, g.245248.CDS.1646, g.245248.CDS.3620, g.245248.CDS.2146, g.245248.CDS.1187, g.245248.CDS.1835, g.245248.CDS.3567, g.245248.CDS.401, g.245248.CDS.1710, g.245248.CDS.329, g.245248.CDS.1344, g.245248.CDS.503, g.245248.CDS.3921, g.245248.CDS.2390, g.245248.CDS.603, g.245248.CDS.2603